One subsystem of CFT073 (PaulineGHG/aucomana), a genome-scale metabolic model of an organism or community that the file does not name: 3 reactions and 4 genes.

1. Mannitol-1-phosphate 5-dehydrogenase
   D-mannitol 1-phosphate + NAD+ <=> H+ + β-D-fructofuranose 6-phosphate + NADH  (cytosol)
   Genes: c4417

2. RXN-14515
   keto-D-fructose => β-D-fructofuranose  (cytosol)

3. ATP:D-fructose 6-phosphotransferase
   β-D-fructofuranose + ATP => H+ + β-D-fructofuranose 6-phosphate + ADP  (cytosol)
   Genes: (c0503) or (c4014 and c4021) or (c4014) or (c4021)

Genes: c0503, c4014, c4021, c4417

Subsystem: mannitol cycle